biomass (sysbiolux/ISB705MetabolicNetworkModeling): Pyrimidine synthesis
Organism: Homo sapiens
10 reactions and 6 genes.

reaction | equation | compartment | EC | gene rule | PMID
DHORD9: Dihydoorotic Acid Dehydrogenase (Quinone 10) | Ubiquinone-1 [mitochondrion] + "4,5-Dihydroorotic acid" [cytosol] → QH2 [mitochondrion] + Orotic acid [cytosol] | several | - | DHODH | -
ORPT: Orotate Phosphoribosyltransferase | Pyrophosphate + Orotidylic acid ⇌ Orotic acid + Phosphoribosyl pyrophosphate | cytosol | 2.4.2.10 | UMPS | -
RE0453C: Nucleoside-Diphosphate Kinase | Deoxyadenosine triphosphate + dTDP ⇌ dADP + Thymidine 5'-triphosphate | cytosol | - | - | -
RE2954C: Pyruvate Kinase | Hydrogen Ion + Phosphoenolpyruvic acid + dTDP ⇌ Pyruvic acid + Thymidine 5'-triphosphate | cytosol | 2.7.1.40 | PKM | -
RE1530C: Thymidine Kinase | dGTP + Deoxyuridine ⇌ Hydrogen Ion + dGDP + dUMP | cytosol | - | - | -
ASPCTr: Aspartate Carbamoyltransferase (Reversible) | L-Aspartic acid + Carbamoyl phosphate ⇌ Hydrogen Ion + Phosphate + Ureidosuccinic acid | cytosol | 2.1.3.2 | CAD | -
DHORTS: Dihydroorotase | H2O + "4,5-Dihydroorotic acid" ⇌ Hydrogen Ion + Ureidosuccinic acid | cytosol | 3.5.2.3 | CAD | -
OMPDC: Orotidine-5'-Phosphate Decarboxylase | Hydrogen Ion + Orotidylic acid → CO2 + Uridine 5'-monophosphate | cytosol | 4.1.1.23 | UMPS | -
DTMPKm: DTMP Kinase in Mitochondria | ATP + 5-Thymidylic acid → ADP + dTDP | mitochondrion | 2.7.4.12, 2.7.4.13, 2.7.4.9 | DTYMK | -
CBPS: Carbamoyl-Phosphate Synthase (Glutamine-Hydrolysing) | H2O + 2 ATP + L-Glutamine + Hydrogen carbonate → 2 Hydrogen Ion + L-Glutamic acid + 2 ADP + Phosphate + Carbamoyl phosphate | cytosol | 6.3.5.5 | CPS1 or CPS1 | -

Genes: CAD, DHODH, UMPS, PKM, DTYMK, CPS1